One subsystem of Lcrispatus_draftGEM_v4 (V-Varga/Vaginomics__GEMs_MCMM), a genome-scale metabolic model of an organism or community that the file does not name: 10 reactions and 11 genes.

1. acetaldehyde NAD oxidoreductase CoA acetylating, EC 1.2.1.10
   NAD + CoA + Acetaldehyde <=> NADH + Acetyl_CoA + H  (system)
   Genes: LCRIS_00464 or Lcrispatus_WP_158181726.1
   Note: Included by getKEGGModelForOrganism (without HMMs)

2. acetyl CoA acetyl CoA C acetyltransferase, EC 2.3.1.16, 2.3.1.9
   2 Acetyl_CoA <=> CoA + Acetoacetyl_CoA  (system)
   Genes: LCRIS_00630 or Lcrispatus_WP_158181763.1
   Note: Included by getKEGGModelForOrganism (without HMMs)

3. succinyl CoA acetyl CoA C acyltransferase, EC 2.3.1.16, 2.3.1.174
   Acetyl_CoA + Succinyl_CoA <=> CoA + 3 Oxoadipyl CoA  (system)
   Genes: Lcrispatus_WP_158181763.1
   Note: Included by getKEGGModelForOrganism (using HMMs)

4. dicarboxylate 3oxoacyl-coa thiolase (c7:0), EC 2.3.1.16
   CoA + 3 Oxopimeloyl CoA <=> Acetyl_CoA + Glutaryl_CoA  (system)
   Genes: Lcrispatus_WP_158181763.1
   Note: Included by getKEGGModelForOrganism (using HMMs)

5. 4 Carboxymuconolactone carboxy lyase, EC 4.1.1.44
   2 Carboxy 2 5 dihydro 5 oxofuran 2 acetate <=> CO2 + 2 Oxo 2 3 dihydrofuran 5 acetate  (system)
   Genes: LCRIS_00470
   Note: Included by getKEGGModelForOrganism (without HMMs)

6. 4 carboxymethylbut 3 en 4 olide enol lactonohydrolase, EC 3.1.1.24
   H2O + 2 Oxo 2 3 dihydrofuran 5 acetate <=> 3_Oxoadipate  (system)
   Genes: LCRIS_00967
   Note: Included by getKEGGModelForOrganism (without HMMs)

7. 4-oxalocrotonate tautomerase, EC 5.3.2.6
   2_Hydroxymuconate <=> gamma_Oxalocrotonate  (system)
   Genes: LCRIS_01351
   Note: Included by getKEGGModelForOrganism (without HMMs)

8. 4 hydroxy 4 methyl 2 oxoglutarate pyruvate lyase pyruvate forming, EC 4.1.3.17
   Parapyruvate <=> 2 Pyruvate  (system)
   Genes: Lcrispatus_WP_005720304.1
   Note: Included by getKEGGModelForOrganism (using HMMs)

9. 4 carboxy 4 hydroxy 2 oxoadipate oxaloacetate lyase pyruvate forming, EC 4.1.3.17
   4 Carboxy 4 hydroxy 2 oxoadipate <=> Pyruvate + Oxaloacetate  (system)
   Genes: Lcrispatus_WP_005720304.1
   Note: Included by getKEGGModelForOrganism (using HMMs)

10. rxn03864, EC 1.1.1.-
   NAD + 2 Hydroxycyclohexane 1 carboxyl CoA <=> NADH + H + 2 Ketocyclohexane 1 carboxyl CoA  (system)
   Genes: Lcrispatus_WP_013086283.1 or Lcrispatus_WP_035443121.1 or Lcrispatus_WP_158181846.1
   Note: Included by getKEGGModelForOrganism (using HMMs)

Genes: LCRIS_00464, Lcrispatus_WP_158181726.1, LCRIS_00630, Lcrispatus_WP_158181763.1, LCRIS_00967, LCRIS_00470, LCRIS_01351, Lcrispatus_WP_005720304.1, Lcrispatus_WP_013086283.1, Lcrispatus_WP_035443121.1, Lcrispatus_WP_158181846.1

Subsystem: Benzoate degradation